One subsystem of 1229492.3 (emmamglass/PATHGENN), a genome-scale metabolic model of Staphylococcus aureus 08BA02176: 20 reactions and 6 genes.
The model file names no subsystems; reactions are grouped by the subsystem or pathway that their identifiers have in BiGG, VMH, KEGG or MetaCyc, so a group may be only a fragment of its pathway.
Identifiers like sud:ST398NM01_0686 are KEGG genes, often of other species, which seem to stand in for this genome's matching genes.

1. Trichloroethanol:NAD+ oxidoreductase, EC 1.1.1.1
   Chloral hydrate + NADH + H+ ⇌ Trichloroethanol + H2O + NAD  (cytosol)
   Genes: sud:ST398NM01_0686 or bals:HWV54_06770 or reh:H16_B1699

2. glutathione-S-transferase, EC 2.5.1.18
   2,3-Epoxyaflatoxin B1 + GSH ⇌ Aflatoxin B1exo-8,9-epoxide-GSH  (cytosol)
   Genes: sas:SAS0873 or pfn:HZ99_07470 or abs:AZOBR_p1130155

3. 1,1-Dichloroethylene-Epoxide:Glutathione S-(Chloroepoxyethyl)Transferase [2-(S-Glutathionyl)Acetyl-Chloride-Forming], EC 2.5.1.18
   2,2-Dichlorooxirane + GSH ⇌ 2-(S-Glutathionyl)acetyl chloride + Cl- + H+  (cytosol)
   Genes: sas:SAS0873 or pfn:HZ99_07470 or abs:AZOBR_p1130155

4. Trichloroethene:Glutathione S-(1,2-Dichlorovinyl)Transferase, EC 2.5.1.18
   TCE + GSH ⇌ DCVG + H+ + Cl-  (cytosol)
   Genes: sas:SAS0873 or pfn:HZ99_07470 or abs:AZOBR_p1130155

5. 2-(S-Glutathionyl)Acetyl-Chloride:Glutathione 2-(S-Glutathionyl)Acetyltransferase, EC 2.5.1.18
   GSH + 2-(S-Glutathionyl)acetyl chloride ⇌ 2-(S-Glutathionyl)acetyl glutathione + H+ + Cl-  (cytosol)
   Genes: sas:SAS0873 or pfn:HZ99_07470 or abs:AZOBR_p1130155

6. Chloroacetyl-Chloride:Glutathione S-Chloroacetyltransferase, EC 2.5.1.18
   Chloroacetyl chloride + GSH ⇌ S-(2-Chloroacetyl)glutathione + H+ + Cl-  (cytosol)
   Genes: sas:SAS0873 or pfn:HZ99_07470 or abs:AZOBR_p1130155

7. 1-Nitro-5-Hydroxy-6-Glutathionyl-5,6-Dihydronaphthalene Glutathione-Lyase (Epoxide-Forming), EC 2.5.1.18
   1-Nitronaphthalene-5,6-oxide + GSH ⇌ 1-Nitro-5-hydroxy-6-glutathionyl-5,6-dihydronaphthalene  (cytosol)
   Genes: sas:SAS0873 or pfn:HZ99_07470 or abs:AZOBR_p1130155

8. 1-Nitro-7-Hydroxy-8-Glutathionyl-7,8-Dihydronaphthalene Glutathione-Lyase (Epoxide-Forming), EC 2.5.1.18
   1-Nitronaphthalene-7,8-oxide + GSH ⇌ 1-Nitro-7-hydroxy-8-glutathionyl-7,8-dihydronaphthalene  (cytosol)
   Genes: sas:SAS0873 or pfn:HZ99_07470 or abs:AZOBR_p1130155

9. 2,3-Dihydro-2-S-Glutathionyl-3-Hydroxy Bromobenzene Glutathione-Lyase (Epoxide-Forming), EC 2.5.1.18
   Bromobenzene-2,3-oxide + GSH ⇌ 2,3-Dihydro-2-S-glutathionyl-3-hydroxy bromobenzene  (cytosol)
   Genes: sas:SAS0873 or pfn:HZ99_07470 or abs:AZOBR_p1130155

10. 7,8-dihydro-7-hydroxy-8-S-glutathionyl-benzo[a]pyrene hydrolase, EC 2.5.1.18
   Benzo[a]pyrene-cis-7,8-dihydrodiol + GSH ⇌ 7,8-Dihydro-7-hydroxy-8-S-glutathionyl-benzo[a]pyrene + H2O  (cytosol)
   Genes: sas:SAS0873 or pfn:HZ99_07470 or abs:AZOBR_p1130155

11. (1S)-Hydroxy-(2S)-Glutathionyl-1,2-Dihydronaphthalene Glutathione-Lyase (Epoxide-Forming), EC 2.5.1.18
   (1S,2R)-Naphthalene epoxide + GSH ⇌ (1S)-Hydroxy-(2S)-glutathionyl-1,2-dihydronaphthalene  (cytosol)
   Genes: sas:SAS0873 or pfn:HZ99_07470 or abs:AZOBR_p1130155

12. S-(2,2-Dichloro-1-Hydroxy)Ethyl-Glutathione 2,2-Dichloroacetaldehyde-Lyase (Glutathione-Forming), EC 2.5.1.18
   2,2-Dichloroacetaldehyde + GSH ⇌ S-(2,2-Dichloro-1-hydroxy)ethyl glutathione  (cytosol)
   Genes: sas:SAS0873 or pfn:HZ99_07470 or abs:AZOBR_p1130155

13. 4,5-Dihydro-4-Hydroxy-5-S-Glutathionyl-Benzo[A]Pyrene Glutathione-Lyase (Epoxide-Forming), EC 2.5.1.18
   Benzo[a]pyrene-4,5-oxide + GSH ⇌ 4,5-Dihydro-4-hydroxy-5-S-glutathionyl-benzo[a]pyrene  (cytosol)
   Genes: sas:SAS0873 or pfn:HZ99_07470 or abs:AZOBR_p1130155

14. 2-Bromoacetaldehyde:Glutathione S-(Formylmethyl)Transferase, EC 2.5.1.18
   2-Bromoacetaldehyde + GSH ⇌ HBr + S-(Formylmethyl)glutathione + H+  (cytosol)
   Genes: sas:SAS0873 or pfn:HZ99_07470 or abs:AZOBR_p1130155

15. 1,2-Dibromoethane:Glutathione Ethylenetransferase, EC 2.5.1.18
   1,2-Dibromoethane + GSH ⇌ Glutathione episulfonium ion + H+ + 2 HBr  (cytosol)
   Genes: sas:SAS0873 or pfn:HZ99_07470 or abs:AZOBR_p1130155

16. (1R)-Glutathionyl-(2R)-Hydroxy-1,2-Dihydronaphthalene Glutathione-Lyase (Epoxide-Forming), EC 2.5.1.18
   GSH + (1S,2R)-Naphthalene epoxide ⇌ (1R)-Glutathionyl-(2R)-hydroxy-1,2-dihydronaphthalene  (cytosol)
   Genes: sas:SAS0873 or pfn:HZ99_07470 or abs:AZOBR_p1130155

17. 3,4-Dihydro-3-Hydroxy-4-S-Glutathionyl Bromobenzene Glutathione-Lyase (Epoxide-Forming), EC 2.5.1.18
   Bromobenzene-3,4-oxide + GSH ⇌ 3,4-Dihydro-3-hydroxy-4-S-glutathionyl bromobenzene  (cytosol)
   Genes: sas:SAS0873 or pfn:HZ99_07470 or abs:AZOBR_p1130155

18. 1-Nitro-5-Glutathionyl-6-Hydroxy-5,6-Dihydronaphthalene Glutathione-Lyase (Epoxide-Forming), EC 2.5.1.18
   GSH + 1-Nitronaphthalene-5,6-oxide ⇌ 1-Nitro-5-glutathionyl-6-hydroxy-5,6-dihydronaphthalene  (cytosol)
   Genes: sas:SAS0873 or pfn:HZ99_07470 or abs:AZOBR_p1130155

19. (1R)-Hydroxy-(2R)-Glutathionyl-1,2-Dihydronaphthalene Glutathione-Lyase (Epoxide-Forming), EC 2.5.1.18
   (1R,2S)-Naphthalene epoxide + GSH ⇌ (1R)-Hydroxy-(2R)-glutathionyl-1,2-dihydronaphthalene  (cytosol)
   Genes: sas:SAS0873 or pfn:HZ99_07470 or abs:AZOBR_p1130155

20. 1-Nitro-7-Glutathionyl-8-Hydroxy-7,8-Dihydronaphthalene Glutathione-Lyase (Epoxide-Forming), EC 2.5.1.18
   GSH + 1-Nitronaphthalene-7,8-oxide ⇌ 1-Nitro-7-glutathionyl-8-hydroxy-7,8-dihydronaphthalene  (cytosol)
   Genes: sas:SAS0873 or pfn:HZ99_07470 or abs:AZOBR_p1130155

Subsystem: Metabolism of xenobiotics by cytochrome P450